Styrene degradation - Mycobacterium canettii CIPT 140010059
KEGG pathway mce00643
Organism: Mycobacterium canettii CIPT 140010059 (Prokaryotes > Bacteria > Actinomycetota > Mycobacterium)
Genes are placed on KEGG's reference pathway by orthology. The organism may not use every step.
Only part of this genome's gene assignments is listed here.
Class: Metabolism > Xenobiotics biodegradation and metabolism

Reactions
Acrylamide => Acrylic acid. Acrylic acid + Ammonia <=> Acrylamide + H2O (R05551, EC 3.5.1.4). Catalysed by amidase: amiB2 (MCAN_12771), amiA2 (MCAN_23951), amiC (MCAN_29091), MCAN_31901, amiD (MCAN_34011).
2-Phenylacetamide => Phenylacetic acid. 2-Phenylacetamide + H2O <=> Phenylacetic acid + Ammonia (R02540, EC 3.5.1.4). Catalysed by amidase: amiB2, amiA2, amiC, MCAN_31901, amiD.
